A KEGG organism pathway
Organism: Sphingopyxis sp. 113P3 (Prokaryotes > Bacteria > Alphaproteobacteria > Sphingopyxis)
The steps and any description are KEGG's general ones. This genome's genes are matched to them by orthology.

Reaction sequence 1
Step 1: Propanoyl-CoA => (S)-Methylmalonyl-CoA. ATP + Propanoyl-CoA + HCO3- <=> ADP + Orthophosphate + (S)-Methylmalonyl-CoA (R01859, EC 6.4.1.3). Catalysed by propionyl-CoA carboxylase alpha subunit: LH20_11735; propionyl-CoA carboxylase beta subunit: LH20_11700.
Step 2: (S)-Methylmalonyl-CoA <=> (R)-Methylmalonyl-CoA. (R)-Methylmalonyl-CoA <=> (S)-Methylmalonyl-CoA (R02765, EC 5.1.99.1). Catalysed by methylmalonyl-CoA/ethylmalonyl-CoA epimerase: LH20_11705.
Step 3: (R)-Methylmalonyl-CoA <=> Succinyl-CoA (R00833, EC 5.4.99.2). Catalysed by methylmalonyl-CoA mutase: LH20_11710.

Further reactions
- Propenoyl-CoA <=> 3-Hydroxypropionyl-CoA. 3-Hydroxypropionyl-CoA <=> Propenoyl-CoA + H2O (R03045, EC 4.2.1.17). Catalysed by enoyl-CoA hydratase: LH20_18700.
- 3-Oxopropanoate => Acetyl-CoA. 3-Oxopropanoate + CoA + NAD+ <=> Acetyl-CoA + CO2 + NADH + H+ (R00705, EC 1.2.1.18, 1.2.1.27). Catalysed by malonate-semialdehyde dehydrogenase (acetylating) / methylmalonate-semialdehyde dehydrogenase: LH20_10725, LH20_18730.
- 3-Oxopropanoate => Acetyl-CoA. 3-Oxopropanoate + CoA + NADP+ <=> Acetyl-CoA + CO2 + NADPH + H+ (R00706, EC 1.2.1.18). Catalysed by malonate-semialdehyde dehydrogenase (acetylating) / methylmalonate-semialdehyde dehydrogenase: LH20_10725, LH20_18730.
- (Z)-But-2-ene-1,2,3-tricarboxylate <=> (2S,3R)-3-Hydroxybutane-1,2,3-tricarboxylate. (2S,3R)-3-Hydroxybutane-1,2,3-tricarboxylate <=> (Z)-But-2-ene-1,2,3-tricarboxylate + H2O (R04425, EC 4.2.1.99). Catalysed by aconitate hydratase A / 2-methylisocitrate dehydratase: LH20_01455.
- (2S,3R)-3-Hydroxybutane-1,2,3-tricarboxylate <=> Succinate. (2S,3R)-3-Hydroxybutane-1,2,3-tricarboxylate <=> Pyruvate + Succinate (R00409, EC 4.1.3.30). Catalysed by isocitrate/methylisocitrate lyase: LH20_09800; methylisocitrate lyase: LH20_19305.
- Propanoyl-CoA <=> Propionyladenylate. Propionyladenylate + CoA <=> AMP + Propanoyl-CoA (R00926, EC 6.2.1.1). Catalysed by acetyl-CoA synthetase: LH20_03565.
- Propionyladenylate <=> Propanoate. ATP + Propanoate <=> Diphosphate + Propionyladenylate (R01354, EC 6.2.1.1). Catalysed by acetyl-CoA synthetase: LH20_03565.
- Thiamin diphosphate + 2-Oxobutanoate => 2-(alpha-Hydroxypropyl)thiamine diphosphate. 2-Oxobutanoate + Thiamin diphosphate <=> 2-(alpha-Hydroxypropyl)thiamine diphosphate + CO2 (R10996, EC 1.2.4.4). Catalysed by 2-oxoisovalerate dehydrogenase E1 component subunit alpha: LH20_11275; 2-oxoisovalerate dehydrogenase E1 component subunit beta: LH20_11280; 2-oxoisovalerate dehydrogenase E1 component: LH20_21640.
- 2-(alpha-Hydroxypropyl)thiamine diphosphate + Enzyme N6-(lipoyl)lysine <=> Enzyme N6-(S-propyldihydrolipoyl)lysine + Thiamin diphosphate (R10997, EC 1.2.4.4). Catalysed by 2-oxoisovalerate dehydrogenase E1 component subunit alpha: LH20_11275; 2-oxoisovalerate dehydrogenase E1 component subunit beta: LH20_11280; 2-oxoisovalerate dehydrogenase E1 component: LH20_21640.
- Enzyme N6-(S-propyldihydrolipoyl)lysine => Enzyme N6-(dihydrolipoyl)lysine + Propanoyl-CoA. Propanoyl-CoA + Enzyme N6-(dihydrolipoyl)lysine <=> CoA + Enzyme N6-(S-propyldihydrolipoyl)lysine (R10998, EC 2.3.1.168). Catalysed by 2-oxoisovalerate dehydrogenase E2 component (dihydrolipoyl transacylase): LH20_11285.
- Enzyme N6-(dihydrolipoyl)lysine => Enzyme N6-(lipoyl)lysine. Enzyme N6-(dihydrolipoyl)lysine + NAD+ <=> Enzyme N6-(lipoyl)lysine + NADH + H+ (R07618, EC 1.8.1.4). Catalysed by dihydrolipoyl dehydrogenase: LH20_12780, LH20_16155.
- Propenoyl-CoA => Propanoyl-CoA. Propanoyl-CoA + NADP+ <=> Propenoyl-CoA + NADPH + H+ (R00919, EC 1.3.1.-). Catalysed by acrylyl-CoA reductase (NADPH): LH20_19300.
- 3-Oxopropanoate <=> beta-Alanine. L-Alanine + 3-Oxopropanoate <=> Pyruvate + beta-Alanine (R00907, EC 2.6.1.18). Catalysed by beta-alanine--pyruvate transaminase: LH20_10440.
- beta-Alanine <=> 3-Oxopropanoate. beta-Alanine + 2-Oxoglutarate <=> 3-Oxopropanoate + L-Glutamate (R00908, EC 2.6.1.19). Catalysed by 4-aminobutyrate aminotransferase / (S)-3-amino-2-methylpropionate transaminase / 5-aminovalerate transaminase: LH20_10775, LH20_14680.
- Acetyl-CoA => Malonyl-CoA. ATP + Acetyl-CoA + HCO3- <=> ADP + Orthophosphate + Malonyl-CoA (R00742, EC 6.4.1.2). Catalysed by acetyl-CoA carboxylase, biotin carboxylase subunit: LH20_08935; acetyl-CoA carboxylase carboxyl transferase subunit alpha: LH20_03630; acetyl-CoA carboxylase carboxyl transferase subunit beta: LH20_12410; acetyl-CoA carboxylase biotin carboxyl carrier protein: LH20_08940.
- (S)-Methylmalonate semialdehyde => Propanoyl-CoA. (S)-Methylmalonate semialdehyde + CoA + NAD+ <=> Propanoyl-CoA + CO2 + NADH + H+ (R00935, EC 1.2.1.27). Catalysed by malonate-semialdehyde dehydrogenase (acetylating) / methylmalonate-semialdehyde dehydrogenase: LH20_10725, LH20_18730.
- Succinate <=> Succinyl-CoA. ATP + Succinate + CoA <=> ADP + Orthophosphate + Succinyl-CoA (R00405, EC 6.2.1.5). Catalysed by succinyl-CoA synthetase alpha subunit: LH20_16170; succinyl-CoA synthetase beta subunit: sucC (LH20_02180).

The pathway described above: Propanoate metabolism - Sphingopyxis sp. 113P3
KEGG pathway sphp00640
Class: Metabolism > Carbohydrate metabolism

Modules complete in this genome
- Propanoyl-CoA metabolism, propanoyl-CoA => succinyl-CoA (M00741)
